Pyrimidine synthesis in Lactobacillus plantarum WCFS1
Subsystem of AGORA2 Lactobacillus plantarum WCFS1, a genome-scale metabolic model of Lactobacillus plantarum WCFS1, version 2.01. It holds 23 reactions and 19 genes.
Reactions are grouped by the subsystem they have in other AGORA2 strains.

- 2 ATP + L-glutamine + H2O + Bicarbonate → 2 ADP + Carbamoyl phosphate + L-glutamate + 2 H+ + phosphate in the cytoplasm. Carbamoyl-Phosphate Synthase (Glutamine-Hydrolysing) (EC 6.3.5.5), encoded by 220668.9.1504_4.peg or 220668.9.1505_1.peg or 220668.9.2260_1.peg or 220668.9.2261_4.peg or 220668.9.434_1.peg or 220668.9.435_4.peg. Rhea 18636; KEGG R00575; MetaNetX MNXR96485.
- L-aspartate + Carbamoyl phosphate → N-Carbamoyl-L-aspartate + H+ + phosphate in the cytoplasm. aspartate carbamoyltransferase (EC 2.1.3.2), encoded by 220668.9.2263_5.peg. Rhea 20016; KEGG R01397; MetaNetX MNXR96080.
- (S)-dihydroorotate + H2O ⇌ N-Carbamoyl-L-aspartate + H+ in the cytoplasm. Dihydroorotase (EC 3.5.2.3), encoded by 220668.9.2262_6.peg. Rhea 24299; KEGG R01993; MetaNetX MNXR97428.
- ATP + L-glutamine + H2O + UTP → ADP + CTP + L-glutamate + 2 H+ + phosphate in the cytoplasm. CTP Synthase (Glutamine) (EC 6.3.4.2), encoded by 220668.9.395_19.peg. Rhea 26429; KEGG R00573; MetaNetX MNXR96945.
- (S)-dihydroorotate + Fumarate → Orotate + Succinate in the cytoplasm. Fumarate dependent DHORD (EC 1.3.98.1), encoded by 220668.9.2259_9.peg.
- Orotate + 5-Phospho-alpha-D-ribose 1-diphosphate → Orotidine 5-phosphate + Diphosphate in the cytoplasm. Orotidine-5-phosphate pyrophosphate phosphoribosyltransferase (EC 2.4.2.10), encoded by 220668.9.2257_13.peg. MetaNetX MNXR69599.
- H+ + Orotidine 5-phosphate → CO2 + UMP in the cytoplasm. Orotidine-5-Phosphate Decarboxylase (EC 4.1.1.23), encoded by 220668.9.2258_14.peg. Rhea 11599; KEGG R00965; MetaNetX MNXR102190.
- (S)-dihydroorotate + O2 → Hydrogen peroxide + Orotate in the cytoplasm. (S)-Dihydroorotateoxygen oxidoreductase (EC 1.3.3.1), encoded by 220668.9.peg.2259. MetaNetX MNXR1569.
- ATP + Uridine → ADP + H+ + UMP in the cytoplasm. Uridine Kinase (ATP:Uridine) (EC 2.7.1.213, 2.7.1.48), encoded by 220668.9.peg.1314. KEGG R00964; MetaNetX MNXR105162.
- Cytidine + dCTP → CMP + dCDP + H+ in the cytoplasm. cytidine kinase (dCTP:Cytidine) (EC 2.7.1.48), encoded by 220668.9.peg.1314. MetaNetX MNXR73903.
- Cytidine + dUTP → CMP + dUDP + H+ in the cytoplasm. cytidine kinase (dUTP:Cytidine) (EC 2.7.1.48), encoded by 220668.9.peg.1314. MetaNetX MNXR73904.
- Cytidine + dATP → CMP + dADP + H+ in the cytoplasm. cytidine kinase (dATP:Cytidine) (EC 2.7.1.48), encoded by 220668.9.peg.1314. MetaNetX MNXR59265.
- Cytidine + dGTP → CMP + dGDP + H+ in the cytoplasm. cytidine kinase (dGTP:Cytidine) (EC 2.7.1.48), encoded by 220668.9.peg.1314. MetaNetX MNXR73843.
- Cytidine + dTTP → CMP + dTDP + H+ in the cytoplasm. cytidine kinase (dTTP:Cytidine) (EC 2.7.1.48), encoded by 220668.9.peg.1314. MetaNetX MNXR73844.
- GTP + Uridine → GDP + H+ + UMP in the cytoplasm. uridine kinase (GTP:Uridine) (EC 2.7.1.48), encoded by 220668.9.peg.1314. KEGG R00968; MetaNetX MNXR105163.
- ITP(3-) + Uridine → H+ + IDP(3-) + UMP in the cytoplasm. uridine kinase (ITP:Uridine) (EC 2.7.1.48), encoded by 220668.9.peg.1314. KEGG R00970; MetaNetX MNXR105164.
- Uridine + UTP → H+ + UDP + UMP in the cytoplasm. uridine kinase (UTP:Uridine) (EC 2.7.1.48), encoded by 220668.9.peg.1314. MetaNetX MNXR73712.
- dCTP + Uridine → dCDP + H+ + UMP in the cytoplasm. uridine kinase (dCTP:Uridine) (EC 2.7.1.48), encoded by 220668.9.peg.1314. MetaNetX MNXR73895.
- dUTP + Uridine → dUDP + H+ + UMP in the cytoplasm. uridine kinase (dUTP:Uridine) (EC 2.7.1.48), encoded by 220668.9.peg.1314. MetaNetX MNXR73896.
- dATP + Uridine → dADP + H+ + UMP in the cytoplasm. uridine kinase (dATP:Uridine) (EC 2.7.1.48), encoded by 220668.9.peg.1314. MetaNetX MNXR59266.
- dGTP + Uridine → dGDP + H+ + UMP in the cytoplasm. uridine kinase (dGTP:Uridine) (EC 2.7.1.48), encoded by 220668.9.peg.1314. MetaNetX MNXR73814.
- dTTP + Uridine → dTDP + H+ + UMP in the cytoplasm. uridine kinase (dTTP:Uridine) (EC 2.7.1.48), encoded by 220668.9.peg.1314. MetaNetX MNXR73845.
- alpha-D-Ribose 5-phosphate + uracil ⇌ H2O + Pseudouridine 5-phosphate in the cytoplasm. yUMP synthetase (EC 4.2.1.70), encoded by (220668.9.peg.1112 and 220668.9.peg.1502 and 220668.9.peg.1591) or (220668.9.peg.1717 and 220668.9.peg.911). MetaNetX MNXR70083.